Caffeine metabolism in an organism or community that the file does not name
Subsystem of S27_minglc_871_04-11-2021 (andreas-wagner-uzh/community-assembly-2022), a genome-scale metabolic model of an organism or community that the file does not name. It holds 8 reactions.
The model file names no subsystems; reactions are grouped by the subsystem or pathway that their identifiers have in BiGG, VMH, KEGG or MetaCyc, so a group may be only a fragment of its pathway.

reaction | equation | compartment | EC | gene rule | PMID
R07975: rxn07765 | NADH + O2 + H+ + Theophylline → H2O + NAD + Formaldehyde + 1-Methylxanthine | cytosol | - | - | -
R07970: rxn07760 | NADPH + O2 + H+ + 1-Methylxanthine → H2O + NADP + Formaldehyde + xan | cytosol | - | - | -
R07959: rxn07749 | NADH + O2 + H+ + Paraxanthine → H2O + NAD + Formaldehyde + 1-Methylxanthine | cytosol | - | - | -
R07917: S-adenosyl-L-methionine:xanthosine N7-methyltransferase | S-Adenosyl-L-methionine + H+ + xtsn → S-Adenosyl-homocysteine + 7-Methylxanthosine | cytosol | - | - | -
R07955: rxn07745 | NADH + O2 + H+ + Caffeine → H2O + NAD + Formaldehyde + Theobromine | cytosol | - | - | -
R07961: rxn07751 | NADH + O2 + H+ + Theobromine → H2O + NAD + Formaldehyde + 7-Methylxanthine | cytosol | - | - | -
R07962: rxn07752 | NADPH + O2 + H+ + Theobromine → H2O + NADP + Formaldehyde + 7-Methylxanthine | cytosol | - | - | -
R07957: rxn07747 | NADH + O2 + H+ + Paraxanthine → H2O + NAD + Formaldehyde + 7-Methylxanthine | cytosol | - | - | -